One subsystem of Generated by homology with MetaCyc database (JunGeng/Microbiota-D3), a genome-scale metabolic model of Roseburia inulinivorans DSM 16841: 4 reactions and 4 genes.

1. phosphoribosylaminemdashglycine ligase;phosphoribosylglycinamidine synthetase;phosphoribosylglycinamide ligase, EC 6.3.4.13
   5-phospho-beta-D-ribosylamine + ATP + glycine -> N1-(5-phospho-beta-D-ribosyl)glycinamide + ADP + H+ + phosphate  (system)
   Genes: purN or purD

2. phosphoribosylglycinamide formyltransferase, EC 2.1.2.2
   N1-(5-phospho-beta-D-ribosyl)glycinamide + FORMYL-THF-GLU-N <-> N2-formyl-N1-(5-phospho-beta-D-ribosyl)glycinamide + H+ + H4PteGlun  (system)
   Genes: purN

3. phosphoribosylformylglycinamidine cyclo-ligase;phosphoribosylformylglycinamide cyclo-ligase;phosphoribosylaminoimidazole synthetase, EC 6.3.3.1
   2-(formamido)-N1-(5-phospho-beta-D-ribosyl)acetamidine + ATP -> 5-amino-1-(5-phospho-beta-D-ribosyl)imidazole + ADP + H+ + phosphate  (system)
   Genes: purM or purN

4. amidophosphoribosyltransferase;phosphoribosylpyrophosphate amidotransferase, EC 2.4.2.14
   5-phospho-beta-D-ribosylamine + L-glutamate + diphosphate <-> L-glutamine + 5-phospho-alpha-D-ribose 1-diphosphate + H2O  (system)
   Genes: purF

Genes: purN, purD, purM, purF

Subsystem: 5-aminoimidazole ribonucleotide biosynthesis I